Nucleotides in an organism or community that the file does not name
Subsystem of SRR9275336.asm1 (Gibbons-Lab/2021_microbiome_course_data), a genome-scale metabolic model of an organism or community that the file does not name. It holds 4 reactions and 1 gene.
The model file names no subsystems; reactions are grouped by the subsystem or pathway that their identifiers have in BiGG, VMH, KEGG or MetaCyc, so a group may be only a fragment of its pathway.

1. Adenylate kinase (d form)
   DAMP + DATP <=> 2 DADP  (cytosol)
   Genes: k141_34_29

2. 3'-Phospho-5'-adenylyl sulfate 3'-phosphohydrolase, EC 3.1.3.7
   H2O + 3'-Phosphoadenylyl sulfate => Adenosine 5'-phosphosulfate + Phosphate  (cytosol)

3. Adenylate kinase
   CMP + CTP <=> 2 CDP  (cytosol)
   Genes: k141_34_29

4. Adenylate kinase
   CTP + DCMP <=> CDP + DCDP  (cytosol)
   Genes: k141_34_29